# Phenylalanine metabolism - Gluconobacter oxydans 621H
KEGG pathway gox00360
Organism: Gluconobacter oxydans 621H (Prokaryotes > Bacteria > Alphaproteobacteria > Gluconobacter)
The steps and any description are KEGG's general ones. This genome's genes are matched to them by orthology.
Class: Metabolism > Amino acid metabolism

[Reactions]
* Phenylpyruvate <=> L-Phenylalanine. L-Phenylalanine + 2-Oxoglutarate <=> Phenylpyruvate + L-Glutamate (R00694, EC 2.6.1.1, 2.6.1.9). Catalysed by aspartate aminotransferase: GOX0190, GOX0189; histidinol-phosphate aminotransferase: GOX1700, GOX2256, GOX1171.
* D-Phenylalanine => Phenylpyruvate. D-Phenylalanine + H2O + Quinone <=> Phenylpyruvate + Ammonia + Hydroquinone (R01374, EC 1.4.5.1). Catalysed by D-amino-acid dehydrogenase: GOX0632.
* L-Phenylalanine => Phenethylamine. L-Phenylalanine <=> Phenethylamine + CO2 (R00699, EC 4.1.1.28). Catalysed by aromatic-L-amino-acid/L-tryptophan decarboxylase: GOX0052.
